EMBL GEMs Bacteroides vulgatus ATCC 8482: Oxidative Phosphorylation
Organism: Bacteroides vulgatus ATCC 8482
5 reactions and 8 genes.
The model file names no subsystems; reactions are grouped by the subsystem or pathway that their identifiers have in BiGG, VMH, KEGG or MetaCyc, so a group may be only a fragment of its pathway.

1. Calcium transport via ABC system (CA2abc), EC 3.6.3.8
   ATP [cytosol] + H2O [cytosol] + Calcium [extracellular space] -> ADP [cytosol] + Calcium [cytosol] + H+ [cytosol] + Phosphate [cytosol]
   Genes: BVU_RS06590 [WP_011965131_1]

2. Cytochrome oxidase bd (ubiquinol-8: 2 protons) (CYTBD)
   2 H+ [cytosol] + 0.5 O2 [cytosol] + Ubiquinol-8 [cytosol] -> H2O [cytosol] + Ubiquinone-8 [cytosol] + 2 H+ [extracellular space]
   Genes: cydB [WP_005843399_1] and BVU_RS14090 [WP_005843401_1]

3. Cytochrome oxidase bd (ubiquinol-8: 2 protons) (periplasm) (CYTBDpp)
   2 H+ [cytosol] + 0.5 O2 [cytosol] + Ubiquinol-8 [cytosol] -> H2O [cytosol] + Ubiquinone-8 [cytosol] + 2 H+ [periplasm]
   Genes: cydB [WP_005843399_1] and BVU_RS14090 [WP_005843401_1]

4. NADH dehydrogenase (ubiquinone-8 ) (NADH5)
   H+ + NADH + Ubiquinone-8 -> NAD+ + Ubiquinol-8  (cytosol)
   Genes: BVU_RS08895 [WP_041174433_1]

5. Thioredoxin reductase (NADPH) (TRDR), EC 1.8.1.9
   H+ + NADPH + Oxidized thioredoxin -> NADP+ + Reduced thioredoxin  (cytosol)
   Genes: trxA [WP_005838762_1] or trxB [WP_005839361_1] or ahpF [WP_011964915_1] or trxA [WP_011965573_1] or (trxA [WP_005838762_1] and trxB [WP_005839361_1]) or (trxB [WP_005839361_1] and trxA [WP_005839896_1]) or (trxB [WP_005839361_1] and trxA [WP_005848510_1]) or (trxB [WP_005839361_1] and WP_049764441.1)

Genes: BVU_RS06590, cydB, BVU_RS14090, BVU_RS08895, trxA, trxB, ahpF, WP_049764441.1